Xenobiotics metabolism in Bacillus mycoides VD078
Subsystem of AGORA2 Bacillus mycoides VD078, a genome-scale metabolic model of Bacillus mycoides VD078, version 2.01. It holds 41 reactions and 52 genes.

- Aldophosphamide + H+ + NADH <-> Alcophosphamide + NAD+ in the cytosol. alcophosphamide:NAD+ oxidoreductase, encoded by WP_002127619.1 or WP_002168276.1 or III_RS05690 or WP_002167885.1 or III_RS15870 or WP_002168486.1 or III_RS13925.
- 1,4-Benzenedicarboxylic acid + H+ + NADH + O2 -> (3S,4R)-3,4-Dihydroxycyclohexa-1,5-diene-1,4-dicarboxylate + NAD+ in the cytosol. benzene-1,4-dicarboxylate, NADH:oxygen oxidoreductase, encoded by WP_002126349.1.
- H2O + NAD+ + o-Formylbenzoic acid <-> 2 H+ + NADH + Phthalate in the cytosol. 2-carboxybenzaldehyde dehydrogenase, encoded by WP_002014577.1 or III_RS08525 or III_RS15160 or WP_002168402.1.
- Cyclohexylamine + H2O + O2 -> Cyclohexanone + Hydrogen peroxide + Ammonium in the cytosol. Cyclohexylamine:oxygen oxidoreductase (deaminating), encoded by WP_002167627.1 or III_RS05400.
- 6-Oxohexanoate + H+ <-> Cyclohexan-1,2-dione + H2O in the cytosol. cyclohexane-1,2-dione acylhydrolase (decyclizing), encoded by WP_002124804.1 or III_RS25030.
- Acetyl-CoA + Chloramphenicol <-> Chloramphenicol 3-acetate + CoA in the cytosol. Acetyl-CoA:chloramphenicol O3-acetyltransferase, encoded by WP_002167538.1 or III_RS03990.
- cis-3-Chloro-2-propene-1-ol + NAD+ <-> cis-3-Chloroallyl aldehyde + H+ + NADH in the cytosol. cis-3-Chloro-2-propene-1-ol:NAD+ oxidoreductase, encoded by III_RS15870 or WP_002167885.1 or WP_002168486.1 or III_RS13925 or WP_002127619.1 or WP_002168276.1 or III_RS05690.
- Cyclopropylmelamine + H2O + H+ <-> N-Cyclopropylammeline + Ammonium in the cytosol. Cyromazine hydrolase, encoded by III_RS05890.
- N-Cyclopropylammeline + H2O + H+ <-> N-Cyclopropylammelide + Ammonium in the cytosol. N-Cyclopropylammeline Hydrolase, encoded by III_RS05890.
- N-Cyclopropylammelide + H2O + H+ <-> Cyanuric acid + Cyclopropylamine in the cytosol. N-Cyclopropylammelide Hydrolase, encoded by III_RS05890.
- Cephalosporin C + H2O <-> Acetate + Deacetylcephalosporin C + H+ in the cytosol. Cephalosporin-C acetylhdrolase, encoded by WP_002168072.1.
- 3,4-Dichloroaniline + Malonyl-CoA <-> N-(3,4-Dichlorophenyl)-malonamate + CoA in the cytosol. Malonyl-CoA:3,4-dichloroaniline N-malonyltransferase, encoded by WP_002169909.1 or III_RS10065.
- Dichloromethane + H2O <-> 2 Hydrochloric Acid + formaldehyde in the cytosol. Dichloromethane chloride-lyase (chloride-hydrolysing), encoded by III_RS20570.
- formaldehyde + Mycothiol + NAD+ <-> H+ + NADH + S-Formylmycothiol in the cytosol. formaldehyde:NAD+ oxidoreductase (mycothiol-formylating), encoded by III_RS15160 or WP_002168402.1 or III_RS08525 or WP_002014577.1.
- 5,6-Dihydro-5-fluorouracil + H2O <-> alpha-Fluoro-beta-ureidopropionic acid + H+ in the cytosol. 5,6-dihydro-5-fluorouracil amidohydrolase, encoded by III_RS16000 or III_RS27210 or III_RS14240 or III_RS10305 or III_RS26185.
- 5-Deoxy-5-fluorocytidine + H2O + H+ <-> 5-Deoxy-5-fluorouridine + Ammonium in the cytosol. 5-deoxy-5-fluorocytidine aminohydrolase, encoded by III_RS06600.
- S-Adenosyl-L-homocysteine + Erythromycin B + H+ <-> S-Adenosyl-L-methionine + Erythromycin D in the cytosol. S-adenosyl-L-methionine:erythromycin-D 3-O-methyltransferase, encoded by WP_002168897.1 or III_RS20520.
- S-Adenosyl-L-homocysteine + Erythromycin A + H+ <-> S-Adenosyl-L-methionine + Erythromycin C in the cytosol. S-adenosyl-L-methionine:erythromycin-C 3-O-methyltransferase, encoded by WP_002168897.1 or III_RS20520.
- 5-Fluorodeoxyuridine + ATP <-> 5-Fluorodeoxyuridine monophosphate + ADP in the cytosol. ATP:5-fluorodeoxyuridine 5-phosphotransferase, encoded by WP_002030679.1.
- 5-Fluorouracil + H+ + 5-Phospho-alpha-D-ribose 1-diphosphate <-> 5-Fluorouridine monophosphate + Diphosphate in the cytosol. 5-fluorouridine monophosphate:diphosphate phospho-alpha-D-ribosyl-transferase, encoded by WP_002124870.1 or III_RS24760.
- ATP + Guanidinoethyl methyl phosphate <-> ADP + H+ + N-Phosphoguanidinoethyl methyl phosphate in the cytosol. ATP:guanidinoethyyl-methyl-phosphate phosphotransferase, encoded by III_RS07555.
- H2O + 2-(2-Hydroxyphenyl)benzenesulfinate <-> 2-Hydroxybiphenyl + H+ + Sulfite in the cytosol. 2-hydroxybiphenyl-2-sulfinate sulfohydrolase, encoded by III_RS07450 or WP_016120756.1 or WP_002169268.1.
- Chloral Hydrate + H+ + NADH -> Trichloroethanol + H2O + NAD+ in the cytosol. Trichloroethanol:NAD+ Oxidoreductase (EC 1.1.1.1), encoded by WP_002168486.1 or WP_002167885.1 or III_RS15870 or III_RS13925 or WP_002127619.1 or WP_002168276.1 or III_RS05690.
- 2-Hydroxy-4-hydroxymethyl-benzaldehyde + H2O + NAD+ <-> 4-Hydroxymethylsalicylate + 2 H+ + NADH in the cytosol. 4-Hydroxymethylsalicylaldehyde: NAD+ Oxidoreductase, encoded by III_RS15160 or WP_002168402.1 or III_RS08525 or WP_002014577.1.
- 1-Hydroxy-2-naphthaldehyde + H2O + NAD+ <-> 1-Hydroxy-2-naphthoate + 2 H+ + NADH in the cytosol. 1-Hydroxy-2-naphthaldehyde: NAD+ Oxidoreductase, encoded by WP_002014577.1 or III_RS08525 or WP_002168402.1 or III_RS15160.
- 4-Hydroxy-5-phenyltetrahydro-1,3-oxazin-2-one + NAD+ <-> 5-Phenyl-1,3-oxazinane-2,4-dione + H+ + NADH in the cytosol. 4-hydroxy-5-phenyltetrahydro-1,3-oxazin-2-one:NAD+ oxidoreductase, encoded by III_RS13925 or III_RS15870 or WP_002167885.1 or WP_002168486.1 or III_RS05690 or WP_002168276.1 or WP_002127619.1.
- Isopenicillin N <-> Penicillin N in the cytosol. Isopenicillin N epimerase?è, encoded by WP_002169057.1 or WP_002127764.1.
- ATP + Deoxy-5-methylcytidylate <-> 5-Methyldeoxycytidine diphosphate + ADP in the cytosol. ATP:5-methyldeoxycytidine-5-phosphate phosphotransferase, encoded by WP_002014544.1 or WP_002168682.1.
- H2O + 2-Hydroxy-3-methylbenzaldehyde + NAD+ <-> 3-Methylsalicylate + 2 H+ + NADH in the cytosol. 3-Methylsalicylaldehyde: NAD+ Oxidoreductase, encoded by WP_002168402.1 or III_RS15160 or III_RS08525 or WP_002014577.1.
- Thiopurine + 2 H2O + 2 O2 -> 6-Thiourate + 2 Hydrogen peroxide in the cytosol. 6-mercaptopurin:oxygen oxidoreductase, encoded by WP_002167839.1.
- 1-Naphthaldehyde + H2O + NAD+ <-> alpha-Naphthoic acid + 2 H+ + NADH in the cytosol. 1-Naphthaldehyde: NAD+ Oxidoreductase, encoded by WP_002168402.1 or III_RS15160 or III_RS08525 or WP_002014577.1.
- 2-Naphthaldehyde + H2O + NAD+ <-> beta-Naphthoic acid + 2 H+ + NADH in the cytosol. 2-Naphthaldehyde: NAD+ Oxidoreductase, encoded by III_RS15160 or WP_002168402.1 or III_RS08525 or WP_002014577.1.
- H2O + Penicillin <-> H+ + Penicilloic acid in the cytosol. Penicillin hydrolase, encoded by III_RS26185 or III_RS27210 or III_RS16000 or III_RS14240 or III_RS10305.
- H2O + Penicillin G -> Benzylpenicilloic acid + H+ in the cytosol. Penicillin G Hydrolase, encoded by III_RS27210 or III_RS16000 or III_RS14240 or III_RS10305 or III_RS26185.
- H2O + Paraoxon <-> 4-nitrophenolate + Diethylphosphoric acid + H+ in the cytosol. Paraoxon Hydrolase, encoded by III_RS19950 or WP_002168849.1.
- H2O + Parathion <-> 4-nitrophenolate + Diethylthiophosphoric acid + H+ in the cytosol. Parathion Hydrolase, encoded by WP_002168849.1 or III_RS19950.
- 2-Phenyl-1,3-propanediol monocarbamate + NAD+ <-> 3-Carbamoyl-2-phenylpropionaldehyde + H+ + NADH in the cytosol. 2-phenyl-1,3-propanediol monocarbamate:NAD+ oxidoreductase, encoded by III_RS13925 or WP_002168486.1 or WP_002167885.1 or III_RS15870 or WP_002168276.1 or III_RS05690 or WP_002127619.1.
- ATP + Streptomycin <-> ADP + Streptomycin 6-phosphate in the cytosol. ATP:streptomycin 6-phosphotransferase, encoded by III_RS29800 or III_RS29795.
- NAD+ + trans-3-Chloro-2-propene-1-ol <-> H+ + NADH + trans-3-Chloroallyl aldehyde in the cytosol. trans-3-Chloro-2-propene-1-ol:NAD+ oxidoreductase, encoded by WP_002168486.1 or III_RS15870 or WP_002167885.1 or III_RS13925 or WP_002127619.1 or III_RS05690 or WP_002168276.1.
- 6-Thioinosine 5-monophosphate + H2O + NAD+ <-> 6-Thioxanthine 5-monophosphate + H+ + NADH in the cytosol. 6-thioinosine 5-monophosphate:NAD+ oxidoreductase, encoded by WP_002107266.1.
- ATP + Viomycin <-> ADP + H+ + O-Phosphoviomycin in the cytosol. ATP:viomycin O-phosphotransferase, encoded by III_RS06010 or WP_002091331.1 or WP_002169156.1 or WP_002167656.1.